One subsystem of output_pathwaytools_HS (PaulineGHG/aucomana), a genome-scale metabolic model of an organism or community that the file does not name: 4 reactions and 4 genes.

1. putative crotonobetaine/carnitine-CoA ligase
   CoA + L-carnitine + ATP -> (R)-carnitinyl-CoA + AMP + diphosphate  (cytosol)
   Genes: EcHS_A0041

2. carnitinyl-CoA dehydratase
   (R)-carnitinyl-CoA <-> H2O + crotonobetainyl-CoA  (cytosol)
   Genes: EcHS_A0040

3. crotonobetainyl-CoA dehydrogenase
   crotonobetainyl-CoA + a reduced electron-transfer flavoprotein -> γ-butyrobetainyl-CoA + an oxidized electron-transfer flavoprotein + H+  (cytosol)
   Genes: EcHS_A0043

4. crotonobetainyl-CoA:carnitine CoA-transferase
   γ-butyrobetainyl-CoA + L-carnitine -> γ-butyrobetaine + (R)-carnitinyl-CoA  (cytosol)
   Genes: EcHS_A0042

Genes: EcHS_A0040, EcHS_A0043, EcHS_A0041, EcHS_A0042

Subsystem: L-carnitine degradation I